Cardiolipin Biosynthesis CL(18:1(9Z)/22:5(4Z,7Z,10Z,13Z,16Z)/18:2(9Z,12Z)/16:1(9Z)) (SMP0654932)

Organism: Rattus norvegicus
Category: Metabolite Pathway / Metabolic
Propagated by homology from SMP02159

Summary
Cardiolipin (CL) is an important component of the inner mitochondrial membrane where it constitutes about 20% of the total lipid composition. It is essential for the optimal function of numerous enzymes that are involved in mitochondrial energy metabolism (Wikipedia). Cardiolipin biosynthesis occurs mainly in the mitochondria, but there also exists an alternative synthesis route for CDP-diacylglycerol that takes place in the endoplasmic reticulum. This second route may supplement this pathway. All membrane-localized enzymes are coloured dark green in the image. First, dihydroxyacetone phosphate (or glycerone phosphate) from glycolysis is used by the cytosolic enzyme glycerol-3-phosphate dehydrogenase [NAD(+)] to synthesize sn-glycerol 3-phosphate. Second, the mitochondrial outer membrane enzyme glycerol-3-phosphate acyltransferase esterifies an acyl-group to the sn-1 position of sn-glycerol 3-phosphate to form 1-acyl-sn-glycerol 3-phosphate (lysophosphatidic acid or LPA). Third, the enzyme 1-acyl-sn-glycerol-3-phosphate acyltransferase converts LPA into phosphatidic acid (PA or 1,2-diacyl-sn-glycerol 3-phosphate) by esterifying an acyl-group to the sn-2 position of the glycerol backbone. PA is then transferred to the inner mitochondrial membrane to continue cardiolipin synthesis. Fourth, magnesium-dependent phosphatidate cytidylyltransferase catalyzes the conversion of PA into CDP-diacylglycerol. Fifth, CDP-diacylglycerol--glycerol-3-phosphate 3-phosphatidyltransferase synthesizes phosphatidylglycerophosphate (PGP). Sixth, phosphatidylglycerophosphatase and protein-tyrosine phosphatase dephosphorylates PGP to form phosphatidylglycerol (PG). Last, cardiolipin synthase catalyzes the synthesis of cardiolipin by transferring a phosphatidyl group from a second CDP-diacylglycerol to PG. It requires a divalent metal cation cofactor.

References
PMID 15057822, PMID 22673903, PMID 15489334, PMID 15632090